147206.0 (lanl/friendlyNets): Starch and sucrose metabolism
Organism: Collinsella stercoris
9 reactions and 10 genes.
The model file names no subsystems; reactions are grouped by the subsystem or pathway that their identifiers have in BiGG, VMH, KEGG or MetaCyc, so a group may be only a fragment of its pathway.

- ATP + Glucose-1-phosphate → ADPglucose + PPi in the cytosol. ATP:alpha-D-glucose-1-phosphate adenylyltransferase (EC 2.7.7.27), encoded by NQ498_RS08950 and glgD.
- H2O + Amylotriose ⇌ D-Glucose + Maltose in the cytosol. Maltodextrin glucosidase (maltotriose) (EC 2.4.1.8, 3.2.1.20), encoded by NQ498_RS03615.
- Maltose + Maltotetraose ⇌ D-Glucose + Maltopentaose in the cytosol. Amylomaltase (maltotetraose) (EC 2.4.1.25, 2.4.1.8, 3.2.1.20), encoded by NQ498_RS08965.
- Phosphate + Maltose ⇌ beta-D-Glucose 1-phosphate + D-Glucose in the cytosol. Maltose:phosphate 1-beta-D-glucosyltransferase (EC 2.4.1.8), encoded by NQ498_RS08945.
- Maltose + Maltopentaose ⇌ Maltohexaose + D-Glucose in the cytosol. Amylomaltase (maltopentaose) (EC 2.4.1.25, 2.4.1.8, 3.2.1.20), encoded by NQ498_RS08965.
- Amylotriose + Maltose ⇌ D-Glucose + Maltotetraose in the cytosol. Amylomaltase (maltotriose) (EC 2.4.1.25, 2.4.1.8, 3.2.1.20), encoded by NQ498_RS08965.
- H2O + Maltose → 2 D-Glucose in the cytosol. maltose glucohydrolase (EC 3.2.1.20), encoded by NQ498_RS03615.
- H2O + maltose-6-phosphate → D-Glucose + D-glucose-6-phosphate in the cytosol. Maltose-6'-phosphate 6-phosphoglucohydrolase (EC 3.2.1.122), encoded by NQ498_RS02030 or NQ498_RS05660.
- CELB + H2O → 2 D-Glucose in the cytosol. cellobiose glucohydrolase (EC 3.2.1.21, 3.2.1.74), encoded by NQ498_RS03475 or NQ498_RS05375 or NQ498_RS01985.